L-valine biosynthesis in an organism or community that the file does not name
Subsystem of GCA_900447045.1 (dienerlab/2026_strain_course), a genome-scale metabolic model of an organism or community that the file does not name. It holds 21 reactions and 4 genes.

1. L-Leucine:2-oxoglutarate aminotransferase, EC 2.6.1.42
   2-Oxoglutarate + L-Leucine <-> L-Glutamate + 4MOP  (cytosol)
   Genes: UAWH01000016_1_113

2. L-Valine:2-oxoglutarate aminotransferase, EC 2.6.1.42
   2-Oxoglutarate + L-Valine <-> L-Glutamate + 3-Methyl-2-oxobutanoate  (cytosol)
   Genes: UAWH01000016_1_113

3. L-Isoleucine:2-oxoglutarate aminotransferase, EC 2.6.1.42
   2-Oxoglutarate + L-Isoleucine <-> L-Glutamate + 3MOP  (cytosol)
   Genes: UAWH01000016_1_113

4. (R)-2,3-Dihydroxy-3-methylbutanoate:NADP+ oxidoreductase (isomerizing), EC 1.1.1.86
   NADP + (2R)-2,3-dihydroxy-3-methylbutanoate <-> H+ + NADPH + (2S)-2-hydroxy-2-methyl-3-oxobutanoate  (cytosol)
   Genes: UAWH01000014_1_115

5. (S)-2-Acetolactate pyruvate-lyase (carboxylating), EC 2.2.1.6
   TPP + (2S)-2-hydroxy-2-methyl-3-oxobutanoate <-> Pyruvate + 2-Hydroxyethyl-ThPP  (cytosol)
   Genes: UAWH01000014_1_114

6. pyruvate:pyruvate acetaldehydetransferase (decarboxylating), EC 2.2.1.6
   H+ + 2 Pyruvate -> CO2 + ALCTT  (cytosol)
   Genes: UAWH01000014_1_114

7. 2-Acetolactate pyruvate-lyase (carboxylating), EC 2.2.1.6
   ALCTT + TPP <-> Pyruvate + 2-Hydroxyethyl-ThPP  (cytosol)
   Genes: UAWH01000014_1_114

8. pyruvate:thiamin diphosphate acetaldehydetransferase (decarboxylating), EC 2.2.1.6
   H+ + Pyruvate + TPP -> CO2 + 2-Hydroxyethyl-ThPP  (cytosol)
   Genes: UAWH01000014_1_114

9. (S)-2-Aceto-2-hydroxybutanoate pyruvate-lyase (carboxylating), EC 2.2.1.6
   2-Hydroxyethyl-ThPP + 2-Oxobutyrate <-> TPP + 2-Aceto-2-hydroxybutanoate  (cytosol)
   Genes: UAWH01000014_1_114

10. (S)-2-Aceto-2-hydroxybutanoate:NADP+ oxidoreductase (isomerizing), EC 1.1.1.86
   2-Aceto-2-hydroxybutanoate <-> (R)-3-Hydroxy-3-methyl-2-oxopentanoate  (cytosol)
   Genes: UAWH01000014_1_115

11. (R)-2,3-Dihydroxy-3-methylpentanoate:NADP+ oxidoreductase (isomerizing), EC 1.1.1.86
   NADP + 2,3-Dihydroxy-3-methylvalerate <-> H+ + NADPH + (R)-3-Hydroxy-3-methyl-2-oxopentanoate  (cytosol)
   Genes: UAWH01000014_1_115

12. ketol-acid reductoisomerase (2-Acetolactate), EC 1.1.1.86
   H+ + NADPH + 2-Aceto-2-hydroxybutanoate <-> NADP + 2,3-Dihydroxy-3-methylvalerate  (cytosol)
   Genes: UAWH01000014_1_115

13. (R)-2,3-Dihydroxy-3-methylpentanoate hydro-lyase, EC 4.2.1.9
   2,3-Dihydroxy-3-methylvalerate -> H2O + 3MOP  (cytosol)
   Genes: UAWH01000014_1_113

14. dihydroxy-acid dehydratase (2,3-dihydroxy-3-methylpentanoate), EC 4.2.1.9
   2,3-Dihydroxy-3-methylvalerate -> H2O + (R)-2-Oxo-3-methylpentanoate  (cytosol)
   Genes: UAWH01000014_1_113

15. pyruvate:2-oxobutanoate acetaldehydetransferase (decarboxylating), EC 2.2.1.6
   H+ + Pyruvate + 2-Oxobutyrate -> CO2 + 2-Aceto-2-hydroxybutanoate  (cytosol)
   Genes: UAWH01000014_1_114

16. pyruvate:pyruvate acetaldehydetransferase (decarboxylating), EC 2.2.1.6
   H+ + 2 Pyruvate -> CO2 + (2S)-2-hydroxy-2-methyl-3-oxobutanoate  (cytosol)
   Genes: UAWH01000014_1_114

17. (S)-2-Acetolactate methylmutase, EC 1.1.1.86
   (2S)-2-hydroxy-2-methyl-3-oxobutanoate <-> 2-Oxo-3-hydroxyisovalerate  (cytosol)
   Genes: UAWH01000014_1_115

18. (R)-2,3-Dihydroxy-3-methylbutanoate:NADP+ oxidoreductase (isomerizing), EC 1.1.1.86
   NADP + 2,3-Dihydroxy-isovalerate <-> H+ + NADPH + 2-Oxo-3-hydroxyisovalerate  (cytosol)
   Genes: UAWH01000014_1_115

19. 2,3-Dihydroxy-3-methylbutanoate:NADP+ oxidoreductase (isomerizing), EC 1.1.1.86
   H+ + ALCTT + NADPH -> NADP + 2,3-Dihydroxy-isovalerate  (cytosol)
   Genes: UAWH01000014_1_115

20. 2,3-Dihydroxy-3-methylbutanoate hydro-lyase, EC 4.2.1.9
   2,3-Dihydroxy-isovalerate -> H2O + 3-Methyl-2-oxobutanoate  (cytosol)
   Genes: UAWH01000014_1_113

21. (R)-2,3-Dihydroxy-3-methylbutanoate hydro-lyase, EC 4.2.1.9
   (2R)-2,3-dihydroxy-3-methylbutanoate -> H2O + 3-Methyl-2-oxobutanoate  (cytosol)
   Genes: UAWH01000014_1_113

Genes: UAWH01000014_1_114, UAWH01000016_1_113, UAWH01000014_1_113, UAWH01000014_1_115